Organism: Homo sapiens
Category: Metabolic

## Description
A triglyceride (TG, triacylglycerol, TAG, or triacylglyceride) is an ester derived from glycerol and three fatty acids. Triglycerides are the main constituents of body fat in humans and other animals, as well as vegetable fat. They are also present in the blood to enable the bidirectional transference of adipose fat and blood glucose from the liver, and are a major component of human skin oils. (Wikipedia) De novo biosynthesis of triglycerides is also known as the phosphatidic acid pathway, and it is mainly associated with the liver and adipose tissue. All membrane-localized enzymes are coloured dark green in the image. First, dihydroxyacetone phosphate (or glycerone phosphate) from glycolysis is used by the cytosolic enzyme glycerol-3-phosphate dehydrogenase [NAD(+)] to synthesize sn-glycerol 3-phosphate. Second, the mitochondrial outer membrane enzyme glycerol-3-phosphate acyltransferase esterifies an acyl-group to the sn-1 position of sn-glycerol 3-phosphate to form 1-acyl-sn-glycerol 3-phosphate (lysophosphatidic acid or LPA). The next three steps are localized to the endoplasmic reticulum membrane. The enzyme 1-acyl-sn-glycerol-3-phosphate acyltransferase converts LPA into phosphatidic acid (1,2-diacyl-sn-glycerol 3-phosphate) by esterifying an acyl-group to the sn-2 position of the glycerol backbone. Next, magnesium-dependent phosphatidate phosphatase catalyzes the conversion of phosphatidic acid into diacylglycerol. Last, the enzyme diacylglycerol O-acyltransferase synthesizes triacylglycerol from diacylglycerol and a fatty acyl-CoA.

## Proteins
Glycerol-3-phosphate acyltransferase 1, mitochondrial (GPAM, Q9HCL2); Glycerol-3-phosphate dehydrogenase [NAD(+)], cytoplasmic (GPD1, P21695); 1-acyl-sn-glycerol-3-phosphate acyltransferase alpha (AGPAT1, Q99943); Diacylglycerol O-acyltransferase 1 (DGAT1, O75907); Phosphatidate phosphatase LPIN1 (LPIN1, Q14693)

## Metabolites
Coenzyme A; DG(i-24:0/i-22:0/0:0); Dihydroxyacetone phosphate; Glycerol 3-phosphate; Hydrogen Ion; Isodocosanoyl-CoA; Isoheptadecanoyl-CoA; Isotetracosanoyl-CoA; LPA(i-24:0/0:0); NAD; NADH; PA(i-24:0/i-22:0); Phosphate; TG(i-24:0/i-22:0/i-17:0); Water

## Reactions
1. NADH + Dihydroxyacetone phosphate + Hydrogen Ion => NAD + Glycerol 3-phosphate; catalyst: Glycerol-3-phosphate dehydrogenase [NAD(+)], cytoplasmic (GPD1)
2. Isotetracosanoyl-CoA + Glycerol 3-phosphate => Coenzyme A + LPA(i-24:0/0:0); catalyst: Glycerol-3-phosphate acyltransferase 1, mitochondrial (GPAM)
3. LPA(i-24:0/0:0) + Isodocosanoyl-CoA => Coenzyme A + PA(i-24:0/i-22:0); catalyst: 1-acyl-sn-glycerol-3-phosphate acyltransferase alpha (AGPAT1)
4. PA(i-24:0/i-22:0) + Water => DG(i-24:0/i-22:0/0:0) + Phosphate; catalyst: Phosphatidate phosphatase LPIN1 (LPIN1)
5. Isoheptadecanoyl-CoA + DG(i-24:0/i-22:0/0:0) => Coenzyme A + TG(i-24:0/i-22:0/i-17:0); catalyst: Diacylglycerol O-acyltransferase 1 (DGAT1)

## Linked pathways
Glycolysis via Dihydroxyacetone phosphate

## References
PMID 18238778, PMID 21873652, PMID 16214399, PMID 8944226, PMID 24549054, PMID 7772607, PMID 14702039, PMID 17974005

Pathway: De Novo Triacylglycerol Biosynthesis TG(i-24:0/i-22:0/i-17:0) (SMP0043286, PW044190)